Pathway: Nucleotide metabolism - Candidatus Liberibacter asiaticus gxpsy
KEGG pathway laa01232
Organism: Candidatus Liberibacter asiaticus gxpsy (Prokaryotes > Bacteria > Alphaproteobacteria > Liberibacter)
Projected from a reference pathway through KEGG orthologs, so not all of it need apply to this organism.
Class: Pathway map

[Deoxyribonucleotide biosynthesis, ADP/GDP/CDP/UDP => dATP/dGTP/dCTP/dUTP (module M00053, complete in this genome)]
Step 1: ADP => dADP. dADP + Thioredoxin disulfide + H2O <=> Thioredoxin + ADP (R02017, EC 1.17.4.1). Catalysed by ribonucleoside-diphosphate reductase alpha chain: WSI_03445; ribonucleoside-diphosphate reductase beta chain: WSI_00275, WSI_03565, WSI_04155.
Step 2: dADP <=> dATP. ATP + dADP <=> ADP + dATP (R01137, EC 2.7.4.6). Catalysed by nucleoside-diphosphate kinase: WSI_01285.
Step 3: New starting compound: GDP => dGDP. dGDP + Thioredoxin disulfide + H2O <=> GDP + Thioredoxin (R02019, EC 1.17.4.1). Catalysed by ribonucleoside-diphosphate reductase alpha chain: WSI_03445; ribonucleoside-diphosphate reductase beta chain: WSI_00275, WSI_03565, WSI_04155.
Step 4: dGDP <=> dGTP. ATP + dGDP <=> ADP + dGTP (R01857, EC 2.7.4.6). Catalysed by nucleoside-diphosphate kinase: WSI_01285.
Step 5: New starting compound: CDP => dCDP. dCDP + Thioredoxin disulfide + H2O <=> Thioredoxin + CDP (R02024, EC 1.17.4.1). Catalysed by ribonucleoside-diphosphate reductase alpha chain: WSI_03445; ribonucleoside-diphosphate reductase beta chain: WSI_00275, WSI_03565, WSI_04155.
Step 6: dCDP <=> dCTP. ATP + dCDP <=> ADP + dCTP (R02326, EC 2.7.4.6). Catalysed by nucleoside-diphosphate kinase: WSI_01285.
Step 7: New starting compound: UDP <=> dUDP. dUDP + Thioredoxin disulfide + H2O <=> Thioredoxin + UDP (R02018, EC 1.17.4.1). Catalysed by ribonucleoside-diphosphate reductase alpha chain: WSI_03445; ribonucleoside-diphosphate reductase beta chain: WSI_00275, WSI_03565, WSI_04155.
Step 8: dUDP <=> dUTP. ATP + dUDP <=> ADP + dUTP (R02331, EC 2.7.4.6). Catalysed by nucleoside-diphosphate kinase: WSI_01285.

[Pyrimidine deoxyribonucleotide biosynthesis, UDP => dTTP (module M00938, complete in this genome)]
Step 1: UDP <=> dUDP. Reaction R02018 (WSI_03445, WSI_00275, WSI_03565, WSI_04155), as in step 7 of module M00053.
Step 2: dUDP <=> dUTP. Reaction R02331 (WSI_01285), as in step 8 of module M00053.
Step 3: dUTP => dUMP. dUTP + H2O <=> dUMP + Diphosphate (R02100, EC 3.6.1.23). Catalysed by dUTP diphosphatase: WSI_04470.
Step 4: dUMP => dTMP. dUMP + 5,10-Methylenetetrahydrofolate <=> Dihydrofolate + dTMP (R02101, EC 2.1.1.45). Catalysed by thymidylate synthase: WSI_04110.
Step 5: dTMP => dTDP. ATP + dTMP <=> ADP + dTDP (R02094, EC 2.7.4.9). Catalysed by dTMP kinase: WSI_00430.
Step 6: dTDP <=> dTTP. ATP + dTDP <=> ADP + dTTP (R02093, EC 2.7.4.6). Catalysed by nucleoside-diphosphate kinase: WSI_01285.

[Guanine ribonucleotide biosynthesis, IMP => GDP,GTP (module M00050, complete in this genome)]
Step 1: IMP => Xanthosine 5'-phosphate. IMP + NAD+ + H2O <=> Xanthosine 5'-phosphate + NADH + H+ (R01130, EC 1.1.1.205). Catalysed by IMP dehydrogenase: WSI_03765.
Step 2: Xanthosine 5'-phosphate => GMP. ATP + Xanthosine 5'-phosphate + Ammonia <=> AMP + Diphosphate + GMP (R01230, EC 6.3.5.2). Catalysed by GMP synthase (glutamine-hydrolysing): WSI_01405. Alternatively: ATP + Xanthosine 5'-phosphate + L-Glutamine + H2O <=> AMP + Diphosphate + GMP + L-Glutamate (R01231, EC 6.3.5.2). Catalysed by GMP synthase (glutamine-hydrolysing): WSI_01405.
Step 3: GMP <=> GDP. ATP + GMP <=> ADP + GDP (R00332, EC 2.7.4.8). Catalysed by guanylate kinase: WSI_03880, WSI_05365, WSI_05590, WSI_05790.
Step 4: GDP <=> GTP. ATP + GDP <=> ADP + GTP (R00330, EC 2.7.4.6). Catalysed by nucleoside-diphosphate kinase: WSI_01285.

[Pyrimidine ribonucleotide biosynthesis, UMP => UDP/UTP,CDP/CTP (module M00052, complete in this genome)]
Step 1: UMP <=> UDP. ATP + UMP <=> ADP + UDP (R00158, EC 2.7.4.22). Catalysed by uridylate kinase: WSI_02085.
Step 2: UDP <=> UTP. ATP + UDP <=> ADP + UTP (R00156, EC 2.7.4.6). Catalysed by nucleoside-diphosphate kinase: WSI_01285.
Step 3: UTP => CTP. ATP + UTP + Ammonia <=> ADP + Orthophosphate + CTP (R00571, EC 6.3.4.2). Catalysed by CTP synthase: pyrG (WSI_00310). Alternatively: ATP + UTP + L-Glutamine + H2O <=> ADP + Orthophosphate + CTP + L-Glutamate (R00573, EC 6.3.4.2). Catalysed by CTP synthase: pyrG.
Step 4: CTP <=> CDP. ATP + CDP <=> ADP + CTP (R00570, EC 2.7.4.6). Catalysed by nucleoside-diphosphate kinase: WSI_01285.

[Adenine ribonucleotide biosynthesis, IMP => ADP,ATP (module M00049, complete in this genome)]
Step 1: IMP => N6-(1,2-Dicarboxyethyl)-AMP. GTP + IMP + L-Aspartate <=> GDP + Orthophosphate + N6-(1,2-Dicarboxyethyl)-AMP (R01135, EC 6.3.4.4). Catalysed by adenylosuccinate synthase: WSI_02895.
Step 2: N6-(1,2-Dicarboxyethyl)-AMP => AMP. N6-(1,2-Dicarboxyethyl)-AMP <=> Fumarate + AMP (R01083, EC 4.3.2.2). Catalysed by adenylosuccinate lyase: WSI_04200.
Step 3: AMP <=> ADP. ATP + AMP <=> 2 ADP (R00127, EC 2.7.4.3). Catalysed by adenylate kinase: WSI_00540.
Step 4: ADP <=> ATP. ATP + NDP <=> ADP + Nucleoside triphosphate (R00331, EC 2.7.4.6). Catalysed by nucleoside-diphosphate kinase: WSI_01285.

[Further reactions]
- IMP => Inosine. IMP + H2O <=> Inosine + Orthophosphate (R01126, EC 3.1.3.5). Catalysed by 5'/3'-nucleotidase: WSI_02560.
- AMP => Adenosine. AMP + H2O <=> Adenosine + Orthophosphate (R00183, EC 3.1.3.5). Catalysed by 5'/3'-nucleotidase: WSI_02560.
- GMP => Guanosine. GMP + H2O <=> Guanosine + Orthophosphate (R01227, EC 3.1.3.5). Catalysed by 5'/3'-nucleotidase: WSI_02560.
- dGTP => Deoxyguanosine. dGTP + H2O <=> Deoxyguanosine + Triphosphate (R01856, EC 3.1.5.1). Catalysed by dGTPase: WSI_00770.
- dGMP => Deoxyguanosine. dGMP + H2O <=> Deoxyguanosine + Orthophosphate (R01968, EC 3.1.3.5). Catalysed by 5'/3'-nucleotidase: WSI_02560.
- dGMP <=> dGDP. ATP + dGMP <=> ADP + dGDP (R02090, EC 2.7.4.8). Catalysed by guanylate kinase: WSI_03880, WSI_05365, WSI_05590, WSI_05790.
- UMP => Uridine. UMP + H2O <=> Uridine + Orthophosphate (R00963, EC 3.1.3.5). Catalysed by 5'/3'-nucleotidase: WSI_02560.
- CMP => Cytidine. CMP + H2O <=> Cytidine + Orthophosphate (R00511, EC 3.1.3.5). Catalysed by 5'/3'-nucleotidase: WSI_02560.
- CMP <=> CDP. ATP + CMP <=> ADP + CDP (R00512, EC 2.7.4.25). Catalysed by CMP/dCMP kinase: WSI_01620.
- dUMP => dUDP. ATP + dUMP <=> ADP + dUDP (R02098, EC 2.7.4.9). Catalysed by dTMP kinase: WSI_00430.
- dUMP => Deoxyuridine. dUMP + H2O <=> Deoxyuridine + Orthophosphate (R02102, EC 3.1.3.5). Catalysed by 5'/3'-nucleotidase: WSI_02560.
- dCMP => Deoxycytidine. dCMP + H2O <=> Deoxycytidine + Orthophosphate (R01664, EC 3.1.3.5). Catalysed by 5'/3'-nucleotidase: WSI_02560.
- dCMP <=> dCDP. ATP + dCMP <=> ADP + dCDP (R01665, EC 2.7.4.25). Catalysed by CMP/dCMP kinase: WSI_01620.
- dCTP => dUTP. dCTP + H2O <=> dUTP + Ammonia (R02325, EC 3.5.4.13). Catalysed by dCTP deaminase: WSI_01735.
- dTMP => Thymidine. dTMP + H2O <=> Thymidine + Orthophosphate (R01569, EC 3.1.3.5). Catalysed by 5'/3'-nucleotidase: WSI_02560.
- dTTP => dTMP. dTTP + H2O <=> dTMP + Diphosphate (R11323, EC 3.6.1.-). Catalysed by nucleoside triphosphate pyrophosphatase: WSI_01895.
- Xanthosine 5'-phosphate => Xanthosine. Xanthosine 5'-phosphate + H2O <=> Xanthosine + Orthophosphate (R02719, EC 3.1.3.5). Catalysed by 5'/3'-nucleotidase: WSI_02560.
- UTP => UMP. UTP + H2O <=> UMP + Diphosphate (R00662, EC 3.6.1.-). Catalysed by nucleoside triphosphate pyrophosphatase: WSI_01895.
- CTP => CMP. CTP + H2O <=> CMP + Diphosphate (R00515, EC 3.6.1.-). Catalysed by nucleoside triphosphate pyrophosphatase: WSI_01895.
- XTP => Xanthosine 5'-phosphate. XTP + H2O <=> Xanthosine 5'-phosphate + Diphosphate (R02720, EC 3.6.1.66). Catalysed by XTP/dITP diphosphohydrolase: WSI_02815.
- dIDP <=> dITP. ATP + dIDP <=> ADP + dITP (R03530, EC 2.7.4.6). Catalysed by nucleoside-diphosphate kinase: WSI_01285.
- dITP => 2'-Deoxyinosine 5'-phosphate. dITP + H2O <=> 2'-Deoxyinosine 5'-phosphate + Diphosphate (R03531, EC 3.6.1.66). Catalysed by XTP/dITP diphosphohydrolase: WSI_02815.
- 2'-Deoxyinosine 5'-phosphate => Deoxyinosine. 2'-Deoxyinosine 5'-phosphate + H2O <=> Deoxyinosine + Orthophosphate (R12958, EC 3.1.3.5). Catalysed by 5'/3'-nucleotidase: WSI_02560.
- IDP <=> ITP. ATP + IDP <=> ADP + ITP (R00722, EC 2.7.4.6). Catalysed by nucleoside-diphosphate kinase: WSI_01285.
- dAMP <=> dADP. ATP + dAMP <=> ADP + dADP (R01547, EC 2.7.4.3). Catalysed by adenylate kinase: WSI_00540.
- dAMP => Deoxyadenosine. dAMP + H2O <=> Deoxyadenosine + Orthophosphate (R02088, EC 3.1.3.5). Catalysed by 5'/3'-nucleotidase: WSI_02560.

[Modules complete in this genome]
- Adenine ribonucleotide biosynthesis, IMP => ADP,ATP (M00049)
- Guanine ribonucleotide biosynthesis, IMP => GDP,GTP (M00050)
- Pyrimidine ribonucleotide biosynthesis, UMP => UDP/UTP,CDP/CTP (M00052)
- Deoxyribonucleotide biosynthesis, ADP/GDP/CDP/UDP => dATP/dGTP/dCTP/dUTP (M00053)
- Pyrimidine deoxyribonucleotide biosynthesis, UDP => dTTP (M00938)
